Starch and sucrose metabolism in Shigella flexneri VA 6
Subsystem of AGORA2 Shigella flexneri VA 6, a genome-scale metabolic model of Shigella flexneri VA 6, version 2.01. It holds 16 reactions and 11 genes.

1. Amylomaltase (maltotriose) (AMALT1), EC 2.4.1.25
   Maltose + maltotriose -> D-glucose + Maltotetraose  (cytosol)
   Genes: SFVA6_RS00540

2. Maltose phosphorylase (MLTP4), EC 2.4.1.8
   Maltose + phosphate <-> beta D-Glucose 1-phosphate + D-glucose  (cytosol)
   Genes: SFVA6_RS11935 and SFVA6_RS11935

3. alpha,alpha-Trehalose:orthophosphate beta-D-glucosyltransferase (TREGLUDR2), EC 2.4.1.64
   phosphate + Trehalose <-> beta D-Glucose 1-phosphate + D-glucose  (cytosol)
   Genes: SFVA6_RS11935 and SFVA6_RS11935

4. Amylomaltase (maltotetraose) (AMALT2), EC 2.4.1.25
   Maltose + Maltotetraose -> D-glucose + maltopentaose  (cytosol)
   Genes: SFVA6_RS00540

5. Amylomaltase (maltopentaose) (AMALT3), EC 2.4.1.25
   Maltose + maltopentaose -> D-glucose + Maltohexaose  (cytosol)
   Genes: SFVA6_RS00540

6. Amylomaltase (maltohexaose) (AMALT4), EC 2.4.1.25
   Maltose + Maltohexaose -> D-glucose + maltoheptaose  (cytosol)
   Genes: SFVA6_RS00540

7. Maltodextrin phosphorylase (maltoheptaose) (MLTP3), EC 2.4.1.1
   maltoheptaose + phosphate <-> D-Glucose 1-phosphate + Maltohexaose  (cytosol)
   Genes: SFVA6_RS00545

8. Maltodextrin phosphorylase (maltopentaose) (MLTP1), EC 2.4.1.1
   maltopentaose + phosphate <-> D-Glucose 1-phosphate + Maltotetraose  (cytosol)
   Genes: SFVA6_RS00545

9. Maltodextrin phosphorylase (maltohexaose) (MLTP2), EC 2.4.1.1
   Maltohexaose + phosphate <-> D-Glucose 1-phosphate + maltopentaose  (cytosol)
   Genes: SFVA6_RS00545

10. 1,4-beta-D-Glucan glucohydrolase, reversible (BGLAr), EC 3.2.1.21
   cellobiose + H2O <-> 2 beta D-glucose  (cytosol)
   Genes: SFVA6_RS08800

11. glycogen synthase (ADPGlc) (GLCS1), EC 2.4.1.21
   ADP alpha-D-glucoside(2-) -> ADP + Glycogen + H+  (cytosol)
   Genes: SFVA6_RS01235

12. glycogen phosphorylase (GLCP)
   Glycogen + phosphate -> D-Glucose 1-phosphate  (cytosol)
   Genes: SFVA6_RS00545 or SFVA6_RS01240

13. maltose O-acetyltransferase (MALTATr), EC 2.3.1.79
   Acetyl-CoA + Maltose <-> Acetyl-maltose + CoA  (cytosol)
   Genes: SFVA6_RS17265

14. trehalose-6-phosphate hydrolase (TRE6PH), EC 3.2.1.93
   H2O + alpha,alpha-Trehalose 6-phosphate -> D-Glucose 6-phosphate + D-glucose  (cytosol)
   Genes: SFVA6_RS20415

15. Alpha, Alpha-Trehalase (TREH), EC 3.2.1.28
   H2O + Trehalose -> 2 D-glucose  (cytosol)
   Genes: SFVA6_RS13480 or SFVA6_RS00585

16. UDPglucose Pyrophosphohydrolase (UDPGP), EC 3.6.1.45, 3.6.1.8, 3.6.1.9
   H2O + UDPglucose -> D-Glucose 1-phosphate + 2 H+ + UMP  (cytosol)
   Genes: SFVA6_RS17160

Genes: SFVA6_RS00540, SFVA6_RS08800, SFVA6_RS00545, SFVA6_RS01240, SFVA6_RS01235, SFVA6_RS17265, SFVA6_RS11935, SFVA6_RS20415, SFVA6_RS13480, SFVA6_RS00585, SFVA6_RS17160